Fatty acid synthesis in Streptococcus mutans 15JP3
Subsystem of AGORA2 Streptococcus mutans 15JP3, a genome-scale metabolic model of Streptococcus mutans 15JP3, version 2.01. It holds 105 reactions and 6 genes.

1. 10-methyl-undecanoyl-ACPmalonyl-[acyl-carrier-protein] C-acyltransferase (decarboxylating) (3OAS10M11), EC 2.3.1.41
   10-methyl-undecanoyl-ACP + H+ + Malonyl-[acyl-carrier protein] → 12-methyl-3-oxo-tridecanoyl-ACP + acyl carrier protein + CO2  (cytosol)
   Genes: SMU20_RS07425 and SMU20_RS07450

2. 12-methyl-3-oxo-tridecanoyl-ACPNADP+ oxidoreductase (3OAR12M13), EC 1.1.1.100
   12-methyl-3-oxo-tridecanoyl-ACP + H+ + NADPH ⇌ 12-methyl-3-hydroxy-tridecanoyl-ACP + NADP+  (cytosol)
   Genes: SMU20_RS07445

3. 12-methyl-tridecanoyl-ACPmalonyl-[acyl-carrier-protein] C-acyltransferase (decarboxylating) (3OAS12M13), EC 2.3.1.41
   12-methyl-tridecanoyl-ACP + H+ + Malonyl-[acyl-carrier protein] → 14-methyl-3-oxo-pentadecanoyl-ACP + acyl carrier protein + CO2  (cytosol)
   Genes: SMU20_RS07425 and SMU20_RS07450

4. 14-methyl-3-oxo-pentadecanoyl-ACPNADP+ oxidoreductase (3OAR14M15), EC 1.1.1.100
   14-methyl-3-oxo-pentadecanoyl-ACP + H+ + NADPH ⇌ 14-methyl-3-hydroxy-pentadecanoyl-ACP + NADP+  (cytosol)
   Genes: SMU20_RS07445

5. 2-methylpropionyl-ACPmalonyl-[acyl-carrier-protein] C-acyltransferase (decarboxylating) (3OAS2M3), EC 2.3.1.41
   2-methylpropionyl-ACP,isobutyryl-ACP + H+ + Malonyl-[acyl-carrier protein] → 4-methyl-3-oxo-pentanoyl-ACP + acyl carrier protein + CO2  (cytosol)
   Genes: SMU20_RS07450 and SMU20_RS07425

6. 4-methyl-3-oxo-pentanoyl-ACPNADP+ oxidoreductase (3OAR4M5), EC 1.1.1.100
   4-methyl-3-oxo-pentanoyl-ACP + H+ + NADPH ⇌ 4-methyl-3-hydroxy-pentanoyl-ACP + NADP+  (cytosol)
   Genes: SMU20_RS07445

7. 3-methylbutanoyl-ACPmalonyl-[acyl-carrier-protein] C-acyltransferase (decarboxylating) (3OAS3M4), EC 2.3.1.41
   3-methylbutanoyl-ACP,isovaleryl-ACP + H+ + Malonyl-[acyl-carrier protein] → 5-methyl-3-oxo-hexanoyl-ACP + acyl carrier protein + CO2  (cytosol)
   Genes: SMU20_RS07425 and SMU20_RS07450

8. 5-methyl-3-oxo-hexanoyl-ACPNADP+ oxidoreductase (3OAR5M6), EC 1.1.1.100
   5-methyl-3-oxo-hexanoyl-ACP + H+ + NADPH ⇌ 5-methyl-3-hydroxy-hexanoyl-ACP + NADP+  (cytosol)
   Genes: SMU20_RS07445

9. 5-methyl-3-hydroxy-hexanoyl-ACP hydro-lyase (3HAD5M6), EC 4.2.1.59
   5-methyl-3-hydroxy-hexanoyl-ACP → 5-methyl-trans-hex-2-enoyl-ACP + H2O  (cytosol)

10. 5mthex2eACP[c][e]:nad[c]P+ oxidoreductase (A-specific) (EAR5M6), EC 1.3.1.10
   5-methyl-trans-hex-2-enoyl-ACP + H+ + NADPH → 5-methyl-hexanoyl-ACP + NADP+  (cytosol)

11. 5-methyl-hexanoyl-ACPmalonyl-[acyl-carrier-protein] C-acyltransferase (decarboxylating) (3OAS5M6), EC 2.3.1.41
   5-methyl-hexanoyl-ACP + H+ + Malonyl-[acyl-carrier protein] → 7-methyl-3-oxo-octanoyl-ACP + acyl carrier protein + CO2  (cytosol)
   Genes: SMU20_RS07425 and SMU20_RS07450

12. 7-methyl-3-oxo-octanoyl-ACPNADP+ oxidoreductase (3OAR7M8), EC 1.1.1.100
   7-methyl-3-oxo-octanoyl-ACP + H+ + NADPH ⇌ 7-methyl-3-hydroxy-octanoyl-ACP + NADP+  (cytosol)
   Genes: SMU20_RS07445

13. 7-methyl-3-hydroxy-octanoyl-ACP hydro-lyase (3HAD7M8), EC 4.2.1.59
   7-methyl-3-hydroxy-octanoyl-ACP → 7-methyl-trans-oct-2-enoyl-ACP + H2O  (cytosol)

14. 7mtoct2eACP[c][e]:nad[c]P+ oxidoreductase (A-specific) (EAR7M8), EC 1.3.1.10
   7-methyl-trans-oct-2-enoyl-ACP + H+ + NADPH → 7-methyl-octanoyl-ACP + NADP+  (cytosol)

15. 7-methyl-octanoyl-ACPmalonyl-[acyl-carrier-protein] C-acyltransferase (decarboxylating) (3OAS7M8), EC 2.3.1.41
   7-methyl-octanoyl-ACP + H+ + Malonyl-[acyl-carrier protein] → 9-methyl-3-oxo-decanoyl-ACP + acyl carrier protein + CO2  (cytosol)
   Genes: SMU20_RS07425 and SMU20_RS07450

16. 9-methyl-3-oxo-decanoyl-ACPNADP+ oxidoreductase (3OAR9M10), EC 1.1.1.100
   9-methyl-3-oxo-decanoyl-ACP + H+ + NADPH ⇌ 9-methyl-3-hydroxy-decanoyl-ACP + NADP+  (cytosol)
   Genes: SMU20_RS07445

17. 9-methyl-3-hydroxy-decanoyl-ACP hydro-lyase (3HAD9M10), EC 4.2.1.59
   9-methyl-3-hydroxy-decanoyl-ACP → 9-methyl-trans-dec-2-enoyl-ACP + H2O  (cytosol)

18. 9-methyl-trans-dec-2-enoyl-ACPNAD+ oxidoreductase (A-specific) (EAR9M10x), EC 1.3.1.9
   9-methyl-trans-dec-2-enoyl-ACP + H+ + NADH → 9-methyl-decanoyl-ACP + NAD+  (cytosol)

19. 9-methyl-decanoyl-ACPmalonyl-[acyl-carrier-protein] C-acyltransferase (decarboxylating) (3OAS9M10), EC 2.3.1.41
   9-methyl-decanoyl-ACP + H+ + Malonyl-[acyl-carrier protein] → 11-methyl-3-oxo-dodecanoyl-ACP + acyl carrier protein + CO2  (cytosol)
   Genes: SMU20_RS07425 and SMU20_RS07450

20. 11-methyl-3-oxo-dodecanoyl-ACPNADP+ oxidoreductase (3OAR11M12), EC 1.1.1.100
   11-methyl-3-oxo-dodecanoyl-ACP + H+ + NADPH ⇌ 11-methyl-3-hydroxy-dodecanoyl-ACP + NADP+  (cytosol)
   Genes: SMU20_RS07445

21. 11-methyl-3-hydroxy-dodecanoyl-ACP hydro-lyase (3HAD11M12), EC 4.2.1.59
   11-methyl-3-hydroxy-dodecanoyl-ACP → 11-methyl-trans-dodec-2-enoyl-ACP + H2O  (cytosol)

22. 11-methyl-trans-dodec-2-enoyl-ACPNAD+ oxidoreductase (A-specific) (EAR11M12x), EC 1.3.1.9
   11-methyl-trans-dodec-2-enoyl-ACP + H+ + NADH → 11-methyl-dodecanoyl-ACP + NAD+  (cytosol)

23. 11-methyl-dodecanoyl-ACPmalonyl-[acyl-carrier-protein] C-acyltransferase (decarboxylating) (3OAS11M12), EC 2.3.1.41
   11-methyl-dodecanoyl-ACP + H+ + Malonyl-[acyl-carrier protein] → 13-methyl-3-oxo-tetra-decanoyl-ACP + acyl carrier protein + CO2  (cytosol)
   Genes: SMU20_RS07450 and SMU20_RS07425

24. 13-methyl-3-oxo-tetra-decanoyl-ACPNADP+ oxidoreductase (3OAR13M14), EC 1.1.1.100
   13-methyl-3-oxo-tetra-decanoyl-ACP + H+ + NADPH ⇌ 13-methyl-3-hydroxy-tetra-decanoyl-ACP + NADP+  (cytosol)
   Genes: SMU20_RS07445

25. 13-methyl-3-hydroxy-tetra-decanoyl-ACP hydro-lyase (3HAD13M14), EC 4.2.1.59
   13-methyl-3-hydroxy-tetra-decanoyl-ACP → 13-methyl-trans-tetra-dec-2-enoyl-ACP + H2O  (cytosol)

26. 13mtmrs2eACP[c][e]:nad[c]P+ oxidoreductase (A-specific) (EAR13M14), EC 1.3.1.10
   13-methyl-trans-tetra-dec-2-enoyl-ACP + H+ + NADPH → 13-methyl-tetra-decanoyl-ACP + NADP+  (cytosol)

27. 13-methyl-tetra-decanoyl-ACPmalonyl-[acyl-carrier-protein] C-acyltransferase (decarboxylating) (3OAS13M14), EC 2.3.1.41
   13-methyl-tetra-decanoyl-ACP + H+ + Malonyl-[acyl-carrier protein] → 15-methyl-3-oxo-hexa-decanoyl-ACP + acyl carrier protein + CO2  (cytosol)
   Genes: SMU20_RS07425 and SMU20_RS07450

28. 15-methyl-3-oxo-hexa-decanoyl-ACPNADP+ oxidoreductase (3OAR15M16), EC 1.1.1.100
   15-methyl-3-oxo-hexa-decanoyl-ACP + H+ + NADPH ⇌ 15-methyl-3-hydroxy-hexa-decanoyl-ACP + NADP+  (cytosol)
   Genes: SMU20_RS07445

29. 15-methyl-3-hydroxy-hexa-decanoyl-ACP hydro-lyase (3HAD15M16), EC 4.2.1.59
   15-methyl-3-hydroxy-hexa-decanoyl-ACP → 15-methyl-trans-hexa-dec-2-enoyl-ACP + H2O  (cytosol)

30. 15mtpalm2eACP[c][e]:nad[c]P+ oxidoreductase (A-specific) (EAR15M16), EC 1.3.1.10
   15-methyl-trans-hexa-dec-2-enoyl-ACP + H+ + NADPH → 15-methyl-hexa-decanoyl-ACP + NADP+  (cytosol)

31. 4-methyl-3-oxo-hexanoyl-ACPmalonyl-[acyl-carrier-protein] C-acyltransferase (decarboxylating) (3OAS4M3O6), EC 2.3.1.41
   2-methylbutanoyl-ACP,2-methylbutyryl-ACP + H+ + Malonyl-[acyl-carrier protein] → 4-methyl-3-oxo-hexanoyl-ACP + acyl carrier protein + CO2  (cytosol)
   Genes: SMU20_RS07425 and SMU20_RS07450

32. 4-methyl-3-oxo-hexanoyl-ACPNADP+ oxidoreductase (3OAR4M6), EC 1.1.1.100
   4-methyl-3-oxo-hexanoyl-ACP + H+ + NADPH ⇌ 4-methyl-3-hydroxy-hexanoyl-ACP + NADP+  (cytosol)
   Genes: SMU20_RS07445

33. 4-methyl-3-hydroxy-hexanoyl-ACP hydro-lyase (3HAD4M6), EC 4.2.1.59
   4-methyl-3-hydroxy-hexanoyl-ACP → 4-methyl-trans-hex-2-enoyl-ACP + H2O  (cytosol)

34. 4-methyl-trans-hex-2-enoyl-ACPNAD+ oxidoreductase (A-specific) (EAR4M6x), EC 1.3.1.9
   4-methyl-trans-hex-2-enoyl-ACP + H+ + NADH → 4-methyl-hexanoyl-ACP + NAD+  (cytosol)

35. 4-methyl-hexanoyl-ACPmalonyl-[acyl-carrier-protein] C-acyltransferase (decarboxylating) (3OAS4M6), EC 2.3.1.41
   4-methyl-hexanoyl-ACP + H+ + Malonyl-[acyl-carrier protein] → 6-methyl-3-oxo-octanoyl-ACP + acyl carrier protein + CO2  (cytosol)
   Genes: SMU20_RS07425 and SMU20_RS07450

36. 6-methyl-3-oxo-octanoyl-ACPNADP+ oxidoreductase (3OAR6M8), EC 1.1.1.100
   6-methyl-3-oxo-octanoyl-ACP + H+ + NADPH ⇌ 6-methyl-3-hydroxy-octanoyl-ACP + NADP+  (cytosol)
   Genes: SMU20_RS07445

37. 6-methyl-3-hydroxy-octanoyl-ACP hydro-lyase (3HAD6M8), EC 4.2.1.59
   6-methyl-3-hydroxy-octanoyl-ACP → 6-methyl-trans-oct-2-enoyl-ACP + H2O  (cytosol)

38. 6-methyl-trans-oct-2-enoyl-ACPNAD+ oxidoreductase (A-specific) (EAR6M8x), EC 1.3.1.9
   6-methyl-trans-oct-2-enoyl-ACP + H+ + NADH → 6-methyl-octanoyl-ACP + NAD+  (cytosol)

39. 6-methyl-octanoyl-ACPmalonyl-[acyl-carrier-protein] C-acyltransferase (decarboxylating) (3OAS6M8), EC 2.3.1.41
   6-methyl-octanoyl-ACP + H+ + Malonyl-[acyl-carrier protein] → 8-methyl-3-oxo-decanoyl-ACP + acyl carrier protein + CO2  (cytosol)
   Genes: SMU20_RS07425 and SMU20_RS07450

40. 8-methyl-3-oxo-decanoyl-ACPNADP+ oxidoreductase (3OAR8M10), EC 1.1.1.100
   8-methyl-3-oxo-decanoyl-ACP + H+ + NADPH ⇌ 8-methyl-3-hydroxy-decanoyl-ACP + NADP+  (cytosol)
   Genes: SMU20_RS07445

41. 8-methyl-3-hydroxy-decanoyl-ACP hydro-lyase (3HAD8M10), EC 4.2.1.59
   8-methyl-3-hydroxy-decanoyl-ACP → 8-methyl-trans-dec-2-enoyl-ACP + H2O  (cytosol)

42. 8-methyl-trans-dec-2-enoyl-ACPNAD+ oxidoreductase (A-specific) (EAR8M10x), EC 1.3.1.9
   8-methyl-trans-dec-2-enoyl-ACP + H+ + NADH → 8-methyl-decanoyl-ACP + NAD+  (cytosol)

43. 8-methyl-decanoyl-ACPmalonyl-[acyl-carrier-protein] C-acyltransferase (decarboxylating) (3OAS8M10), EC 2.3.1.41
   8-methyl-decanoyl-ACP + H+ + Malonyl-[acyl-carrier protein] → 10-methyl-3-oxo-dodecanoyl-ACP + acyl carrier protein + CO2  (cytosol)
   Genes: SMU20_RS07425 and SMU20_RS07450

44. 10-methyl-3-oxo-dodecanoyl-ACPNADP+ oxidoreductase (3OAR10M12), EC 1.1.1.100
   10-methyl-3-oxo-dodecanoyl-ACP + H+ + NADPH ⇌ 10-methyl-3-hydroxy-dodecanoyl-ACP + NADP+  (cytosol)
   Genes: SMU20_RS07445

45. 10-methyl-3-hydroxy-dodecanoyl-ACP hydro-lyase (3HAD10M12), EC 4.2.1.59
   10-methyl-3-hydroxy-dodecanoyl-ACP → 10-methyl-trans-dodec-2-enoyl-ACP + H2O  (cytosol)

46. 10-methyl-trans-dodec-2-enoyl-ACPNAD+ oxidoreductase (A-specific) (EAR10M12x), EC 1.3.1.9
   10-methyl-trans-dodec-2-enoyl-ACP + H+ + NADH → 10-methyl-dodecanoyl-ACP + NAD+  (cytosol)

47. 10-methyl-dodecanoyl-ACPmalonyl-[acyl-carrier-protein] C-acyltransferase (decarboxylating) (3OAS10M12), EC 2.3.1.41
   10-methyl-dodecanoyl-ACP + H+ + Malonyl-[acyl-carrier protein] → 12-methyl-3-oxo-tetra-decanoyl-ACP + acyl carrier protein + CO2  (cytosol)
   Genes: SMU20_RS07425 and SMU20_RS07450

48. 12-methyl-3-oxo-tetra-decanoyl-ACPNADP+ oxidoreductase (3OAR12M14), EC 1.1.1.100
   12-methyl-3-oxo-tetra-decanoyl-ACP + H+ + NADPH ⇌ 12-methyl-3-hydroxy-tetra-decanoyl-ACP + NADP+  (cytosol)
   Genes: SMU20_RS07445

49. 12-methyl-3-hydroxy-tetra-decanoyl-ACP hydro-lyase (3HAD12M14), EC 4.2.1.59
   12-methyl-3-hydroxy-tetra-decanoyl-ACP → 12-methyl-trans-tetra-dec-2-enoyl-ACP + H2O  (cytosol)

50. 12mtmrs2eACP[c][e]:nad[c]P+ oxidoreductase (A-specific) (EAR12M14), EC 1.3.1.10
   12-methyl-trans-tetra-dec-2-enoyl-ACP + H+ + NADPH → 12-methyl-tetra-decanoyl-ACP + NADP+  (cytosol)

51. 12-methyl-tetra-decanoyl-ACPmalonyl-[acyl-carrier-protein] C-acyltransferase (decarboxylating) (3OAS12M14), EC 2.3.1.41
   12-methyl-tetra-decanoyl-ACP + H+ + Malonyl-[acyl-carrier protein] → 14-methyl-3-oxo-hexa-decanoyl-ACP + acyl carrier protein + CO2  (cytosol)
   Genes: SMU20_RS07450 and SMU20_RS07425

52. 14-methyl-3-oxo-hexa-decanoyl-ACPNADP+ oxidoreductase (3OAR14M16), EC 1.1.1.100
   14-methyl-3-oxo-hexa-decanoyl-ACP + H+ + NADPH ⇌ 14-methyl-3-hydroxy-hexa-decanoyl-ACP + NADP+  (cytosol)
   Genes: SMU20_RS07445

53. 14-methyl-3-hydroxy-hexa-decanoyl-ACP hydro-lyase (3HAD14M16), EC 4.2.1.59
   14-methyl-3-hydroxy-hexa-decanoyl-ACP → 14-methyl-trans-hexa-dec-2-enoyl-ACP + H2O  (cytosol)

54. 14mtpalm2eACP[c][e]:nad[c]P+ oxidoreductase (A-specific) (EAR14M16), EC 1.3.1.10
   14-methyl-trans-hexa-dec-2-enoyl-ACP + H+ + NADPH → 14-methyl-hexa-decanoyl-ACP + NADP+  (cytosol)

55. 4-methyl-pentanoyl-ACPmalonyl-[acyl-carrier-protein] C-acyltransferase (decarboxylating) (3OAS4M5), EC 2.3.1.41
   4-methyl-pentanoyl-ACP + H+ + Malonyl-[acyl-carrier protein] → 6-methyl-3-oxo-heptanoyl-ACP + acyl carrier protein + CO2  (cytosol)
   Genes: SMU20_RS07450 and SMU20_RS07425

56. 6-methyl-3-oxo-heptanoyl-ACPNADP+ oxidoreductase (3OAR6M7), EC 1.1.1.100
   6-methyl-3-oxo-heptanoyl-ACP + H+ + NADPH ⇌ 6-methyl-3-hydroxy-heptanoyl-ACP + NADP+  (cytosol)
   Genes: SMU20_RS07445

57. 6-methyl-heptanoyl-ACPmalonyl-[acyl-carrier-protein] C-acyltransferase (decarboxylating) (3OAS6M7), EC 2.3.1.41
   6-methyl-heptanoyl-ACP + H+ + Malonyl-[acyl-carrier protein] → 8-methyl-3-oxo-nonanoyl-ACP + acyl carrier protein + CO2  (cytosol)
   Genes: SMU20_RS07450 and SMU20_RS07425

58. 8-methyl-3-oxo-nonanoyl-ACPNADP+ oxidoreductase (3OAR8M9), EC 1.1.1.100
   8-methyl-3-oxo-nonanoyl-ACP + H+ + NADPH ⇌ 8-methyl-3-hydroxy-nonanoyl-ACP + NADP+  (cytosol)
   Genes: SMU20_RS07445

59. 8-methyl-nonanoyl-ACPmalonyl-[acyl-carrier-protein] C-acyltransferase (decarboxylating) (3OAS8M9), EC 2.3.1.41
   8-methyl-nonanoyl-ACP + H+ + Malonyl-[acyl-carrier protein] → 10-methyl-3-oxo-undecanoyl-ACP + acyl carrier protein + CO2  (cytosol)
   Genes: SMU20_RS07425 and SMU20_RS07450

60. 10-methyl-3-oxo-undecanoyl-ACPNADP+ oxidoreductase (3OAR10M11), EC 1.1.1.100
   10-methyl-3-oxo-undecanoyl-ACP + H+ + NADPH ⇌ 10-methyl-3-hydroxy-undecanoyl-ACP + NADP+  (cytosol)
   Genes: SMU20_RS07445

61. 3-hydroxyacyl-CoA dehydratase (3-hydroxybutanoyl-CoA) (ECOAH1), EC 4.2.1.17
   (S)-3-hydroxybutanoyl-CoA(4-) ⇌ crotonoyl-CoA(4-) + H2O  (cytosol)
   Genes: WP_002266868.1

62. 3-hydroxyacyl-CoA dehydratase (3-hydroxyisobutyryl-CoA) (ECOAH12), EC 4.2.1.17
   2-Methylprop-2-enoyl-CoA + H2O → (S)-3-Hydroxyisobutyryl-CoA  (cytosol)
   Genes: WP_002266868.1

63. 3-hydroxyacyl-CoA dehydratase (3-hydroxyoctanoyl-CoA) (ECOAH3), EC 4.2.1.17
   (S)-3-Hydroxyoctanoyl-CoA ⇌ H2O + trans-Oct-2-enoyl-CoA  (cytosol)
   Genes: WP_002266868.1

64. 3-hydroxyacyl-CoA dehydratase (3-hydroxydecanoyl-CoA) (ECOAH4), EC 4.2.1.17
   (S)-3-Hydroxydecanoyl-CoA ⇌ trans-Dec-2-enoyl-CoA + H2O  (cytosol)
   Genes: WP_002266868.1

65. 3-hydroxyacyl-CoA dehydratase (3-hydroxydodecanoyl-CoA) (ECOAH5), EC 4.2.1.17
   (S)-3-Hydroxydodecanoyl-CoA ⇌ trans-Dodec-2-enoyl-CoA + H2O  (cytosol)
   Genes: WP_002266868.1

66. 3-hydroxyacyl-CoA dehydratase (3-hydroxytetradecanoyl-CoA) (ECOAH6), EC 4.2.1.17
   (S)-3-Hydroxytetradecanoyl-CoA ⇌ H2O + trans-Tetradec-2-enoyl-CoA  (cytosol)
   Genes: WP_002266868.1

67. 3-hydroxyacyl-CoA dehydratase (3-hydroxyhexadecanoyl-CoA) (ECOAH7), EC 4.2.1.17
   (S)-3-Hydroxyhexadecanoyl-CoA ⇌ H2O + trans-Hexadec-2-enoyl-CoA  (cytosol)
   Genes: WP_002266868.1

68. 2-Methylprop-2-enoyl-CoA (2-Methylbut-2-enoyl-CoA) (ECOAH9), EC 4.2.1.17
   2-methylcrotonoyl-CoA(4-) + H2O ⇌ (2S,3S)-3-hydroxy-2-methylbutanoyl-CoA(4-)  (cytosol)
   Genes: WP_002266868.1

69. beta-ketoacyl-ACP synthase (KAS14), EC 2.3.1.41
   Acetyl-ACP + H+ + Malonyl-[acyl-carrier protein] → acyl carrier protein + Acetoacetyl-ACP + CO2  (cytosol)
   Genes: SMU20_RS07450 and SMU20_RS07425

70. 3-oxoacyl-[acyl-carrier-protein] reductase (n-C4:0) (3OAR40), EC 1.1.1.100
   Acetoacetyl-ACP + H+ + NADPH ⇌ (3R)-3-Hydroxyacyl-[acyl-carrier protein] + NADP+  (cytosol)
   Genes: SMU20_RS07445

71. 3-hydroxyacyl-[acyl-carrier-protein] dehydratase (n-C4:0) (3HAD40), EC 4.2.1.59
   (3R)-3-Hydroxyacyl-[acyl-carrier protein] → But-2-enoyl-[acyl-carrier protein] + H2O  (cytosol)

72. enoyl-[acyl-carrier-protein] reductase (NADH) (n-C4:0) (EAR40x), EC 1.3.1.9
   But-2-enoyl-[acyl-carrier protein] + H+ + NADH → Butyryl-ACP (n-C4:0ACP) + NAD+  (cytosol)

73. 3-oxoacyl-[acyl-carrier-protein] synthase (n-C6:0) (3OAS60), EC 2.3.1.41
   Butyryl-ACP (n-C4:0ACP) + H+ + Malonyl-[acyl-carrier protein] → 3-Oxohexanoyl-[acyl-carrier protein] + acyl carrier protein + CO2  (cytosol)
   Genes: SMU20_RS07450 and SMU20_RS07425

74. 3-oxoacyl-[acyl-carrier-protein] reductase (n-C6:0) (3OAR60), EC 1.1.1.100
   3-Oxohexanoyl-[acyl-carrier protein] + H+ + NADPH ⇌ (R)-3-Hydroxyhexanoyl-[acyl-carrier protein] + NADP+  (cytosol)
   Genes: SMU20_RS07445

75. 3-hydroxyacyl-[acyl-carrier-protein] dehydratase (n-C6:0) (3HAD60), EC 4.2.1.59
   (R)-3-Hydroxyhexanoyl-[acyl-carrier protein] → H2O + trans-Hex-2-enoyl-[acyl-carrier protein]  (cytosol)

76. enoyl-[acyl-carrier-protein] reductase (NADH) (n-C6:0) (EAR60x), EC 1.3.1.9
   H+ + NADH + trans-Hex-2-enoyl-[acyl-carrier protein] → Hexanoyl-ACP (n-C6:0ACP) + NAD+  (cytosol)

77. 3-oxoacyl-[acyl-carrier-protein] synthase (n-C8:0) (3OAS80), EC 2.3.1.41
   H+ + Hexanoyl-ACP (n-C6:0ACP) + Malonyl-[acyl-carrier protein] → 3-Oxooctanoyl-[acyl-carrier protein] + acyl carrier protein + CO2  (cytosol)
   Genes: SMU20_RS07425 and SMU20_RS07450

78. 3-oxoacyl-[acyl-carrier-protein] reductase (n-C8:0) (3OAR80), EC 1.1.1.100
   3-Oxooctanoyl-[acyl-carrier protein] + H+ + NADPH ⇌ (R)-3-Hydroxyoctanoyl-[acyl-carrier protein] + NADP+  (cytosol)
   Genes: SMU20_RS07445

79. 3-hydroxyacyl-[acyl-carrier-protein] dehydratase (n-C8:0) (3HAD80), EC 4.2.1.59
   (R)-3-Hydroxyoctanoyl-[acyl-carrier protein] → H2O + trans-Oct-2-enoyl-[acyl-carrier protein]  (cytosol)

80. enoyl-[acyl-carrier-protein] reductase (NADH) (n-C8:0) (EAR80x), EC 1.3.1.9
   H+ + NADH + trans-Oct-2-enoyl-[acyl-carrier protein] → NAD+ + Octanoyl-ACP (n-C8:0ACP)  (cytosol)

81. 3-oxoacyl-[acyl-carrier-protein] synthase (n-C10:0) (3OAS100), EC 2.3.1.41
   H+ + Malonyl-[acyl-carrier protein] + Octanoyl-ACP (n-C8:0ACP) → 3-Oxodecanoyl-[acyl-carrier protein] + acyl carrier protein + CO2  (cytosol)
   Genes: SMU20_RS07425 and SMU20_RS07450

82. 3-oxoacyl-[acyl-carrier-protein] reductase (n-C10:0) (3OAR100), EC 1.1.1.100
   3-Oxodecanoyl-[acyl-carrier protein] + H+ + NADPH ⇌ (R)-3-Hydroxydecanoyl-[acyl-carrier protein] + NADP+  (cytosol)
   Genes: SMU20_RS07445

83. 3-hydroxyacyl-[acyl-carrier-protein] dehydratase (n-C10:0) (3HAD100), EC 4.2.1.59
   (R)-3-Hydroxydecanoyl-[acyl-carrier protein] → H2O + trans-Dec-2-enoyl-[acyl-carrier protein]  (cytosol)

84. enoyl-[acyl-carrier-protein] reductase (NADH) (n-C10:0) (EAR100x), EC 1.3.1.9
   H+ + NADH + trans-Dec-2-enoyl-[acyl-carrier protein] → Decanoyl-ACP (n-C10:0ACP) + NAD+  (cytosol)

85. 3-oxoacyl-[acyl-carrier-protein] synthase (n-C12:0) (3OAS120), EC 2.3.1.41
   Decanoyl-ACP (n-C10:0ACP) + H+ + Malonyl-[acyl-carrier protein] → 3-Oxododecanoyl-[acyl-carrier protein] + acyl carrier protein + CO2  (cytosol)
   Genes: SMU20_RS07425 and SMU20_RS07450

86. 3-oxoacyl-[acyl-carrier-protein] reductase (n-C12:0) (3OAR120), EC 1.1.1.100
   3-Oxododecanoyl-[acyl-carrier protein] + H+ + NADPH ⇌ (R)-3-Hydroxydodecanoyl-[acyl-carrier protein] + NADP+  (cytosol)
   Genes: SMU20_RS07445

87. 3-hydroxyacyl-[acyl-carrier-protein] dehydratase (n-C12:0) (3HAD120), EC 4.2.1.59
   (R)-3-Hydroxydodecanoyl-[acyl-carrier protein] → H2O + trans-Dodec-2-enoyl-[acyl-carrier protein]  (cytosol)

88. enoyl-[acyl-carrier-protein] reductase (NADH) (n-C12:0) (EAR120x), EC 1.3.1.9
   H+ + NADH + trans-Dodec-2-enoyl-[acyl-carrier protein] → Dodecanoyl-ACP (n-C12:0ACP) + NAD+  (cytosol)

89. 3-oxoacyl-[acyl-carrier-protein] synthase (n-C14:0) (3OAS140), EC 2.3.1.41
   Dodecanoyl-ACP (n-C12:0ACP) + H+ + Malonyl-[acyl-carrier protein] → 3-Oxotetradecanoyl-[acyl-carrier protein] + acyl carrier protein + CO2  (cytosol)
   Genes: SMU20_RS07450 and SMU20_RS07425

90. 3-oxoacyl-[acyl-carrier-protein] reductase (n-C14:0) (3OAR140), EC 1.1.1.100
   3-Oxotetradecanoyl-[acyl-carrier protein] + H+ + NADPH ⇌ (R)-3-Hydroxytetradecanoyl-[acyl-carrier protein] + NADP+  (cytosol)
   Genes: SMU20_RS07445

91. 3-hydroxyacyl-[acyl-carrier-protein] dehydratase (n-C14:0) (3HAD140), EC 4.2.1.59
   (R)-3-Hydroxytetradecanoyl-[acyl-carrier protein] → H2O + trans-Tetradec-2-enoyl-[acyl-carrier protein]  (cytosol)

92. enoyl-[acyl-carrier-protein] reductase (NADH) (n-C14:0) (EAR140x), EC 1.3.1.9
   H+ + NADH + trans-Tetradec-2-enoyl-[acyl-carrier protein] → Myristoyl-ACP (n-C14:0ACP) + NAD+  (cytosol)

93. 3-oxoacyl-[acyl-carrier-protein] synthase (n-C16:0) (3OAS160), EC 2.3.1.41
   H+ + Malonyl-[acyl-carrier protein] + Myristoyl-ACP (n-C14:0ACP) → 3-Oxohexadecanoyl-[acyl-carrier protein] + acyl carrier protein + CO2  (cytosol)
   Genes: SMU20_RS07425 and SMU20_RS07450

94. 3-oxoacyl-[acyl-carrier-protein] reductase (n-C16:0) (3OAR160), EC 1.1.1.100
   3-Oxohexadecanoyl-[acyl-carrier protein] + H+ + NADPH ⇌ R-3-hydroxypalmitoyl-[acyl-carrier protein] + NADP+  (cytosol)
   Genes: SMU20_RS07445

95. 3-hydroxyacyl-[acyl-carrier-protein] dehydratase (n-C16:0) (3HAD160), EC 4.2.1.59
   R-3-hydroxypalmitoyl-[acyl-carrier protein] → H2O + trans-Hexadec-2-enoyl-[acyl-carrier protein]  (cytosol)

96. enoyl-[acyl-carrier-protein] reductase (NADH) (n-C16:0) (EAR160x), EC 1.3.1.9
   H+ + NADH + trans-Hexadec-2-enoyl-[acyl-carrier protein] → NAD+ + Palmitoyl-ACP (n-C16:0ACP)  (cytosol)

97. 3-oxoacyl-[acyl-carrier-protein] synthase (n-C18:0) (3OAS180), EC 2.3.1.41
   H+ + Malonyl-[acyl-carrier protein] + Palmitoyl-ACP (n-C16:0ACP) → 3-Oxooctadecanoyl-[acyl-carrier protein] + acyl carrier protein + CO2  (cytosol)
   Genes: SMU20_RS07425 and SMU20_RS07450

98. 3-oxoacyl-[acyl-carrier-protein] reductase (n-C18:0) (3OAR180), EC 1.1.1.100
   3-Oxooctadecanoyl-[acyl-carrier protein] + H+ + NADPH ⇌ (R)-3-Hydroxyoctadecanoyl-[acyl-carrier protein] + NADP+  (cytosol)
   Genes: SMU20_RS07445

99. 3-hydroxyacyl-[acyl-carrier-protein] dehydratase (n-C18:0) (3HAD180), EC 4.2.1.59
   (R)-3-Hydroxyoctadecanoyl-[acyl-carrier protein] → H2O + trans-octadec-2-enoyl-[acyl-carrier protein]  (cytosol)

100. enoyl-[acyl-carrier-protein] reductase (NADH) (n-C18:0) (EAR180x), EC 1.3.1.9
   H+ + NADH + trans-octadec-2-enoyl-[acyl-carrier protein] → NAD+ + Octadecanoyl-ACP (n-C18:0ACP)  (cytosol)

101. Palmitoyl Coenzyme A Hydrolase (RE0578C)
   docosanoylcoa + H2O ⇌ CoA + Behenic acid + H+  (cytosol)
   Genes: WP_002265175.1 or SMU20_RS04730

102. Palmitoyl Coenzyme A Hydrolase (RE0579C), EC 3.1.2.2
   H2O + tetracosanoyl-CoA (n-C24:0CoA) ⇌ CoA + H+ + lignocerate  (cytosol)
   Genes: SMU20_RS04730 or WP_002265175.1

103. RE3237 (RE3237C)
   H2O + nervonyl coenzyme A ⇌ CoA + H+ + nervonate  (cytosol)
   Genes: SMU20_RS04730 or WP_002265175.1

104. RE3238 (RE3238C)
   11-cis-eicosenoyl-CoA + H2O ⇌ Eicosenoic acid + CoA + H+  (cytosol)
   Genes: SMU20_RS04730 or WP_002265175.1

105. RE3239 (RE3239C)
   cis-13-docosenoyl-CoA + H2O ⇌ CoA + docosenoic acid (C22:1) + H+  (cytosol)
   Genes: WP_002265175.1 or SMU20_RS04730

Genes: SMU20_RS07445, SMU20_RS07425, SMU20_RS07450, WP_002266868.1, WP_002265175.1, SMU20_RS04730